AGORA2 Staphylococcus aureus M1095: Fatty acid synthesis
Organism: Staphylococcus aureus M1095
124 reactions and 11 genes.

- 2-methylpropionyl-ACP,isobutyryl-ACP + H+ + Malonyl-[acyl-carrier protein] -> 4-methyl-3-oxo-pentanoyl-ACP + acyl carrier protein + CO2 in the cytosol. 2-methylpropionyl-ACPmalonyl-[acyl-carrier-protein] C-acyltransferase (decarboxylating) (EC 2.3.1.41), encoded by U5Q_RS08830 and U5Q_RS08825.
- 4-methyl-3-oxo-pentanoyl-ACP + H+ + NADPH <-> 4-methyl-3-hydroxy-pentanoyl-ACP + NADP+ in the cytosol. 4-methyl-3-oxo-pentanoyl-ACPNADP+ oxidoreductase (EC 1.1.1.100), encoded by U5Q_RS10350.
- 3-methylbutanoyl-ACP,isovaleryl-ACP + H+ + Malonyl-[acyl-carrier protein] -> 5-methyl-3-oxo-hexanoyl-ACP + acyl carrier protein + CO2 in the cytosol. 3-methylbutanoyl-ACPmalonyl-[acyl-carrier-protein] C-acyltransferase (decarboxylating) (EC 2.3.1.41), encoded by U5Q_RS08830 and U5Q_RS08825.
- 5-methyl-3-oxo-hexanoyl-ACP + H+ + NADPH <-> 5-methyl-3-hydroxy-hexanoyl-ACP + NADP+ in the cytosol. 5-methyl-3-oxo-hexanoyl-ACPNADP+ oxidoreductase (EC 1.1.1.100), encoded by U5Q_RS10350.
- 5-methyl-3-hydroxy-hexanoyl-ACP -> 5-methyl-trans-hex-2-enoyl-ACP + H2O in the cytosol. 5-methyl-3-hydroxy-hexanoyl-ACP hydro-lyase (EC 4.2.1.59), no gene assigned.
- 5-methyl-trans-hex-2-enoyl-ACP + H+ + NADH -> 5-methyl-hexanoyl-ACP + NAD+ in the cytosol. 5-methyl-trans-hex-2-enoyl-ACPNAD+ oxidoreductase (A-specific) (EC 1.3.1.9), encoded by U5Q_RS08960.
- 5-methyl-hexanoyl-ACP + H+ + Malonyl-[acyl-carrier protein] -> 7-methyl-3-oxo-octanoyl-ACP + acyl carrier protein + CO2 in the cytosol. 5-methyl-hexanoyl-ACPmalonyl-[acyl-carrier-protein] C-acyltransferase (decarboxylating) (EC 2.3.1.41), encoded by U5Q_RS08825 and U5Q_RS08830.
- 7-methyl-3-oxo-octanoyl-ACP + H+ + NADPH <-> 7-methyl-3-hydroxy-octanoyl-ACP + NADP+ in the cytosol. 7-methyl-3-oxo-octanoyl-ACPNADP+ oxidoreductase (EC 1.1.1.100), encoded by U5Q_RS10350.
- 7-methyl-3-hydroxy-octanoyl-ACP -> 7-methyl-trans-oct-2-enoyl-ACP + H2O in the cytosol. 7-methyl-3-hydroxy-octanoyl-ACP hydro-lyase (EC 4.2.1.59), no gene assigned.
- 7-methyl-trans-oct-2-enoyl-ACP + H+ + NADH -> 7-methyl-octanoyl-ACP + NAD+ in the cytosol. 7-methyl-trans-oct-2-enoyl-ACPNAD+ oxidoreductase (A-specific) (EC 1.3.1.9), encoded by U5Q_RS08960.
- 7-methyl-octanoyl-ACP + H+ + Malonyl-[acyl-carrier protein] -> 9-methyl-3-oxo-decanoyl-ACP + acyl carrier protein + CO2 in the cytosol. 7-methyl-octanoyl-ACPmalonyl-[acyl-carrier-protein] C-acyltransferase (decarboxylating) (EC 2.3.1.41), encoded by U5Q_RS08825 and U5Q_RS08830.
- 9-methyl-3-oxo-decanoyl-ACP + H+ + NADPH <-> 9-methyl-3-hydroxy-decanoyl-ACP + NADP+ in the cytosol. 9-methyl-3-oxo-decanoyl-ACPNADP+ oxidoreductase (EC 1.1.1.100), encoded by U5Q_RS10350.
- 9-methyl-3-hydroxy-decanoyl-ACP -> 9-methyl-trans-dec-2-enoyl-ACP + H2O in the cytosol. 9-methyl-3-hydroxy-decanoyl-ACP hydro-lyase (EC 4.2.1.59), no gene assigned.
- 9-methyl-trans-dec-2-enoyl-ACP + H+ + NADH -> 9-methyl-decanoyl-ACP + NAD+ in the cytosol. 9-methyl-trans-dec-2-enoyl-ACPNAD+ oxidoreductase (A-specific) (EC 1.3.1.9), encoded by U5Q_RS08960.
- 9-methyl-decanoyl-ACP + H+ + Malonyl-[acyl-carrier protein] -> 11-methyl-3-oxo-dodecanoyl-ACP + acyl carrier protein + CO2 in the cytosol. 9-methyl-decanoyl-ACPmalonyl-[acyl-carrier-protein] C-acyltransferase (decarboxylating) (EC 2.3.1.41), encoded by U5Q_RS08830 and U5Q_RS08825.
- 11-methyl-3-oxo-dodecanoyl-ACP + H+ + NADPH <-> 11-methyl-3-hydroxy-dodecanoyl-ACP + NADP+ in the cytosol. 11-methyl-3-oxo-dodecanoyl-ACPNADP+ oxidoreductase (EC 1.1.1.100), encoded by U5Q_RS10350.
- 11-methyl-3-hydroxy-dodecanoyl-ACP -> 11-methyl-trans-dodec-2-enoyl-ACP + H2O in the cytosol. 11-methyl-3-hydroxy-dodecanoyl-ACP hydro-lyase (EC 4.2.1.59), no gene assigned.
- 11-methyl-trans-dodec-2-enoyl-ACP + H+ + NADH -> 11-methyl-dodecanoyl-ACP + NAD+ in the cytosol. 11-methyl-trans-dodec-2-enoyl-ACPNAD+ oxidoreductase (A-specific) (EC 1.3.1.9), encoded by U5Q_RS08960.
- 11-methyl-dodecanoyl-ACP + H+ + Malonyl-[acyl-carrier protein] -> 13-methyl-3-oxo-tetra-decanoyl-ACP + acyl carrier protein + CO2 in the cytosol. 11-methyl-dodecanoyl-ACPmalonyl-[acyl-carrier-protein] C-acyltransferase (decarboxylating) (EC 2.3.1.41), encoded by U5Q_RS08830 and U5Q_RS08825.
- 13-methyl-3-oxo-tetra-decanoyl-ACP + H+ + NADPH <-> 13-methyl-3-hydroxy-tetra-decanoyl-ACP + NADP+ in the cytosol. 13-methyl-3-oxo-tetra-decanoyl-ACPNADP+ oxidoreductase (EC 1.1.1.100), encoded by U5Q_RS10350.
- 13-methyl-3-hydroxy-tetra-decanoyl-ACP -> 13-methyl-trans-tetra-dec-2-enoyl-ACP + H2O in the cytosol. 13-methyl-3-hydroxy-tetra-decanoyl-ACP hydro-lyase (EC 4.2.1.59), no gene assigned.
- 13-methyl-trans-tetra-dec-2-enoyl-ACP + H+ + NADH -> 13-methyl-tetra-decanoyl-ACP + NAD+ in the cytosol. 13-methyl-trans-tetra-dec-2-enoyl-ACPNAD+ oxidoreductase (A-specific) (EC 1.3.1.9), encoded by U5Q_RS08960.
- 13-methyl-tetra-decanoyl-ACP + H+ + Malonyl-[acyl-carrier protein] -> 15-methyl-3-oxo-hexa-decanoyl-ACP + acyl carrier protein + CO2 in the cytosol. 13-methyl-tetra-decanoyl-ACPmalonyl-[acyl-carrier-protein] C-acyltransferase (decarboxylating) (EC 2.3.1.41), encoded by U5Q_RS08825 and U5Q_RS08830.
- 15-methyl-3-oxo-hexa-decanoyl-ACP + H+ + NADPH <-> 15-methyl-3-hydroxy-hexa-decanoyl-ACP + NADP+ in the cytosol. 15-methyl-3-oxo-hexa-decanoyl-ACPNADP+ oxidoreductase (EC 1.1.1.100), encoded by U5Q_RS10350.
- 15-methyl-3-hydroxy-hexa-decanoyl-ACP -> 15-methyl-trans-hexa-dec-2-enoyl-ACP + H2O in the cytosol. 15-methyl-3-hydroxy-hexa-decanoyl-ACP hydro-lyase (EC 4.2.1.59), no gene assigned.
- 15-methyl-trans-hexa-dec-2-enoyl-ACP + H+ + NADH -> 15-methyl-hexa-decanoyl-ACP + NAD+ in the cytosol. 15-methyl-trans-hexa-dec-2-enoyl-ACPNAD+ oxidoreductase (A-specific) (EC 1.3.1.9), encoded by U5Q_RS08960.
- 2-methylbutanoyl-ACP,2-methylbutyryl-ACP + H+ + Malonyl-[acyl-carrier protein] -> 4-methyl-3-oxo-hexanoyl-ACP + acyl carrier protein + CO2 in the cytosol. 4-methyl-3-oxo-hexanoyl-ACPmalonyl-[acyl-carrier-protein] C-acyltransferase (decarboxylating) (EC 2.3.1.41), encoded by U5Q_RS08830 and U5Q_RS08825.
- 4-methyl-3-oxo-hexanoyl-ACP + H+ + NADPH <-> 4-methyl-3-hydroxy-hexanoyl-ACP + NADP+ in the cytosol. 4-methyl-3-oxo-hexanoyl-ACPNADP+ oxidoreductase (EC 1.1.1.100), encoded by U5Q_RS10350.
- 4-methyl-3-hydroxy-hexanoyl-ACP -> 4-methyl-trans-hex-2-enoyl-ACP + H2O in the cytosol. 4-methyl-3-hydroxy-hexanoyl-ACP hydro-lyase (EC 4.2.1.59), no gene assigned.
- 4-methyl-trans-hex-2-enoyl-ACP + H+ + NADH -> 4-methyl-hexanoyl-ACP + NAD+ in the cytosol. 4-methyl-trans-hex-2-enoyl-ACPNAD+ oxidoreductase (A-specific) (EC 1.3.1.9), encoded by U5Q_RS08960.
- 4-methyl-hexanoyl-ACP + H+ + Malonyl-[acyl-carrier protein] -> 6-methyl-3-oxo-octanoyl-ACP + acyl carrier protein + CO2 in the cytosol. 4-methyl-hexanoyl-ACPmalonyl-[acyl-carrier-protein] C-acyltransferase (decarboxylating) (EC 2.3.1.41), encoded by U5Q_RS08825 and U5Q_RS08830.
- 6-methyl-3-oxo-octanoyl-ACP + H+ + NADPH <-> 6-methyl-3-hydroxy-octanoyl-ACP + NADP+ in the cytosol. 6-methyl-3-oxo-octanoyl-ACPNADP+ oxidoreductase (EC 1.1.1.100), encoded by U5Q_RS10350.
- 6-methyl-3-hydroxy-octanoyl-ACP -> 6-methyl-trans-oct-2-enoyl-ACP + H2O in the cytosol. 6-methyl-3-hydroxy-octanoyl-ACP hydro-lyase (EC 4.2.1.59), no gene assigned.
- 6-methyl-trans-oct-2-enoyl-ACP + H+ + NADH -> 6-methyl-octanoyl-ACP + NAD+ in the cytosol. 6-methyl-trans-oct-2-enoyl-ACPNAD+ oxidoreductase (A-specific) (EC 1.3.1.9), encoded by U5Q_RS08960.
- 6-methyl-octanoyl-ACP + H+ + Malonyl-[acyl-carrier protein] -> 8-methyl-3-oxo-decanoyl-ACP + acyl carrier protein + CO2 in the cytosol. 6-methyl-octanoyl-ACPmalonyl-[acyl-carrier-protein] C-acyltransferase (decarboxylating) (EC 2.3.1.41), encoded by U5Q_RS08825 and U5Q_RS08830.
- 8-methyl-3-oxo-decanoyl-ACP + H+ + NADPH <-> 8-methyl-3-hydroxy-decanoyl-ACP + NADP+ in the cytosol. 8-methyl-3-oxo-decanoyl-ACPNADP+ oxidoreductase (EC 1.1.1.100), encoded by U5Q_RS10350.
- 8-methyl-3-hydroxy-decanoyl-ACP -> 8-methyl-trans-dec-2-enoyl-ACP + H2O in the cytosol. 8-methyl-3-hydroxy-decanoyl-ACP hydro-lyase (EC 4.2.1.59), no gene assigned.
- 8-methyl-trans-dec-2-enoyl-ACP + H+ + NADH -> 8-methyl-decanoyl-ACP + NAD+ in the cytosol. 8-methyl-trans-dec-2-enoyl-ACPNAD+ oxidoreductase (A-specific) (EC 1.3.1.9), encoded by U5Q_RS08960.
- 8-methyl-decanoyl-ACP + H+ + Malonyl-[acyl-carrier protein] -> 10-methyl-3-oxo-dodecanoyl-ACP + acyl carrier protein + CO2 in the cytosol. 8-methyl-decanoyl-ACPmalonyl-[acyl-carrier-protein] C-acyltransferase (decarboxylating) (EC 2.3.1.41), encoded by U5Q_RS08825 and U5Q_RS08830.
- 10-methyl-3-oxo-dodecanoyl-ACP + H+ + NADPH <-> 10-methyl-3-hydroxy-dodecanoyl-ACP + NADP+ in the cytosol. 10-methyl-3-oxo-dodecanoyl-ACPNADP+ oxidoreductase (EC 1.1.1.100), encoded by U5Q_RS10350.
- 10-methyl-3-hydroxy-dodecanoyl-ACP -> 10-methyl-trans-dodec-2-enoyl-ACP + H2O in the cytosol. 10-methyl-3-hydroxy-dodecanoyl-ACP hydro-lyase (EC 4.2.1.59), no gene assigned.
- 10-methyl-trans-dodec-2-enoyl-ACP + H+ + NADH -> 10-methyl-dodecanoyl-ACP + NAD+ in the cytosol. 10-methyl-trans-dodec-2-enoyl-ACPNAD+ oxidoreductase (A-specific) (EC 1.3.1.9), encoded by U5Q_RS08960.
- 10-methyl-dodecanoyl-ACP + H+ + Malonyl-[acyl-carrier protein] -> 12-methyl-3-oxo-tetra-decanoyl-ACP + acyl carrier protein + CO2 in the cytosol. 10-methyl-dodecanoyl-ACPmalonyl-[acyl-carrier-protein] C-acyltransferase (decarboxylating) (EC 2.3.1.41), encoded by U5Q_RS08830 and U5Q_RS08825.
- 12-methyl-3-oxo-tetra-decanoyl-ACP + H+ + NADPH <-> 12-methyl-3-hydroxy-tetra-decanoyl-ACP + NADP+ in the cytosol. 12-methyl-3-oxo-tetra-decanoyl-ACPNADP+ oxidoreductase (EC 1.1.1.100), encoded by U5Q_RS10350.
- 12-methyl-3-hydroxy-tetra-decanoyl-ACP -> 12-methyl-trans-tetra-dec-2-enoyl-ACP + H2O in the cytosol. 12-methyl-3-hydroxy-tetra-decanoyl-ACP hydro-lyase (EC 4.2.1.59), no gene assigned.
- 12-methyl-trans-tetra-dec-2-enoyl-ACP + H+ + NADH -> 12-methyl-tetra-decanoyl-ACP + NAD+ in the cytosol. 12-methyl-trans-tetra-dec-2-enoyl-ACPNAD+ oxidoreductase (A-specific) (EC 1.3.1.9), encoded by U5Q_RS08960.
- 12-methyl-tetra-decanoyl-ACP + H+ + Malonyl-[acyl-carrier protein] -> 14-methyl-3-oxo-hexa-decanoyl-ACP + acyl carrier protein + CO2 in the cytosol. 12-methyl-tetra-decanoyl-ACPmalonyl-[acyl-carrier-protein] C-acyltransferase (decarboxylating) (EC 2.3.1.41), encoded by U5Q_RS08825 and U5Q_RS08830.
- 14-methyl-3-oxo-hexa-decanoyl-ACP + H+ + NADPH <-> 14-methyl-3-hydroxy-hexa-decanoyl-ACP + NADP+ in the cytosol. 14-methyl-3-oxo-hexa-decanoyl-ACPNADP+ oxidoreductase (EC 1.1.1.100), encoded by U5Q_RS10350.
- 14-methyl-3-hydroxy-hexa-decanoyl-ACP -> 14-methyl-trans-hexa-dec-2-enoyl-ACP + H2O in the cytosol. 14-methyl-3-hydroxy-hexa-decanoyl-ACP hydro-lyase (EC 4.2.1.59), no gene assigned.
- 14-methyl-trans-hexa-dec-2-enoyl-ACP + H+ + NADH -> 14-methyl-hexa-decanoyl-ACP + NAD+ in the cytosol. 14-methyl-trans-hexa-dec-2-enoyl-ACPNAD+ oxidoreductase (A-specific) (EC 1.3.1.9), encoded by U5Q_RS08960.
- H+ + NADH + trans-Oct-2-enoyl-CoA -> NAD+ + Octanoyl-CoA (n-C8:0CoA) in the cytosol. acyl-CoA dehydrogenase (octanoyl-CoA), reversed (EC 1.3.8.7, 1.3.8.8), encoded by U5Q_RS15955 or U5Q_RS04750.
- trans-Dec-2-enoyl-CoA + H+ + NADH -> Decanoyl-CoA (n-C10:0CoA) + NAD+ in the cytosol. acyl-CoA dehydrogenase (decanoyl-CoA), reversed (EC 1.3.8.7, 1.3.8.8), encoded by U5Q_RS15955 or U5Q_RS04750.
- trans-Dodec-2-enoyl-CoA + H+ + NADH -> Dodecanoyl-CoA (n-C12:0CoA) + NAD+ in the cytosol. acyl-CoA dehydrogenase (dodecanoyl-CoA), reversed (EC 1.3.8.7, 1.3.8.8), encoded by U5Q_RS15955 or U5Q_RS04750.
- H+ + NADH + trans-Tetradec-2-enoyl-CoA -> NAD+ + Tetradecanoyl-CoA (n-C14:0CoA) in the cytosol. acyl-CoA dehydrogenase (tetradecanoyl-CoA), reversed (EC 1.3.8.7, 1.3.8.8), encoded by U5Q_RS15955 or U5Q_RS04750.
- H+ + trans-Hexadec-2-enoyl-CoA + NADH -> NAD+ + Palmitoyl-CoA (n-C16:0CoA) in the cytosol. acyl-CoA dehydrogenase (hexadecanoyl-CoA), irreversible (EC 1.3.8.7, 1.3.8.8), encoded by U5Q_RS04750 or U5Q_RS15955.
- 10-methyl-trans-undec-2-enoyl-ACP + H+ + NADH -> 10-methyl-undecanoyl-ACP + NAD+ in the cytosol. 10-methyl-trans-undec-2-enoyl-ACPNAD+ oxidoreductase (A-specific) (EC 1.3.1.9), encoded by U5Q_RS08960.
- 10-methyl-undecanoyl-ACP + H+ + Malonyl-[acyl-carrier protein] -> 12-methyl-3-oxo-tridecanoyl-ACP + acyl carrier protein + CO2 in the cytosol. 10-methyl-undecanoyl-ACPmalonyl-[acyl-carrier-protein] C-acyltransferase (decarboxylating) (EC 2.3.1.41), encoded by U5Q_RS08830 and U5Q_RS08825.
- 12-methyl-3-oxo-tridecanoyl-ACP + H+ + NADPH <-> 12-methyl-3-hydroxy-tridecanoyl-ACP + NADP+ in the cytosol. 12-methyl-3-oxo-tridecanoyl-ACPNADP+ oxidoreductase (EC 1.1.1.100), encoded by U5Q_RS10350.
- 12-methyl-trans-tridec-2-enoyl-ACP + H+ + NADH -> 12-methyl-tridecanoyl-ACP + NAD+ in the cytosol. 12-methyl-trans-tridec-2-enoyl-ACPNAD+ oxidoreductase (A-specific) (EC 1.3.1.9), encoded by U5Q_RS08960.
- 12-methyl-tridecanoyl-ACP + H+ + Malonyl-[acyl-carrier protein] -> 14-methyl-3-oxo-pentadecanoyl-ACP + acyl carrier protein + CO2 in the cytosol. 12-methyl-tridecanoyl-ACPmalonyl-[acyl-carrier-protein] C-acyltransferase (decarboxylating) (EC 2.3.1.41), encoded by U5Q_RS08825 and U5Q_RS08830.
- 14-methyl-3-oxo-pentadecanoyl-ACP + H+ + NADPH <-> 14-methyl-3-hydroxy-pentadecanoyl-ACP + NADP+ in the cytosol. 14-methyl-3-oxo-pentadecanoyl-ACPNADP+ oxidoreductase (EC 1.1.1.100), encoded by U5Q_RS10350.
- 14-methyl-trans-pentadec-2-enoyl-ACP + H+ + NADH -> 14-methyl-pentadecanoyl-ACP + NAD+ in the cytosol. 14-methyl-trans-pentadec-2-enoyl-ACPNAD+ oxidoreductase (A-specific) (EC 1.3.1.9), encoded by U5Q_RS08960.
- 4-methyl-trans-pent-2-enoyl-ACP + H+ + NADH -> 4-methyl-pentanoyl-ACP + NAD+ in the cytosol. 4-methyl-trans-pent-2-enoyl-ACPNAD+ oxidoreductase (A-specific) (EC 1.3.1.9), encoded by U5Q_RS08960.
- 4-methyl-pentanoyl-ACP + H+ + Malonyl-[acyl-carrier protein] -> 6-methyl-3-oxo-heptanoyl-ACP + acyl carrier protein + CO2 in the cytosol. 4-methyl-pentanoyl-ACPmalonyl-[acyl-carrier-protein] C-acyltransferase (decarboxylating) (EC 2.3.1.41), encoded by U5Q_RS08830 and U5Q_RS08825.
- 6-methyl-3-oxo-heptanoyl-ACP + H+ + NADPH <-> 6-methyl-3-hydroxy-heptanoyl-ACP + NADP+ in the cytosol. 6-methyl-3-oxo-heptanoyl-ACPNADP+ oxidoreductase (EC 1.1.1.100), encoded by U5Q_RS10350.
- 6-methyl-trans-hept-2-enoyl-ACP + H+ + NADH -> 6-methyl-heptanoyl-ACP + NAD+ in the cytosol. 6-methyl-trans-hept-2-enoyl-ACPNAD+ oxidoreductase (A-specific) (EC 1.3.1.9), encoded by U5Q_RS08960.
- 6-methyl-heptanoyl-ACP + H+ + Malonyl-[acyl-carrier protein] -> 8-methyl-3-oxo-nonanoyl-ACP + acyl carrier protein + CO2 in the cytosol. 6-methyl-heptanoyl-ACPmalonyl-[acyl-carrier-protein] C-acyltransferase (decarboxylating) (EC 2.3.1.41), encoded by U5Q_RS08830 and U5Q_RS08825.
- 8-methyl-3-oxo-nonanoyl-ACP + H+ + NADPH <-> 8-methyl-3-hydroxy-nonanoyl-ACP + NADP+ in the cytosol. 8-methyl-3-oxo-nonanoyl-ACPNADP+ oxidoreductase (EC 1.1.1.100), encoded by U5Q_RS10350.
- 8-methyl-trans-non-2-enoyl-ACP + H+ + NADH -> 8-methyl-nonanoyl-ACP + NAD+ in the cytosol. 8-methyl-trans-non-2-enoyl-ACPNAD+ oxidoreductase (A-specific) (EC 1.3.1.9), encoded by U5Q_RS08960.
- 8-methyl-nonanoyl-ACP + H+ + Malonyl-[acyl-carrier protein] -> 10-methyl-3-oxo-undecanoyl-ACP + acyl carrier protein + CO2 in the cytosol. 8-methyl-nonanoyl-ACPmalonyl-[acyl-carrier-protein] C-acyltransferase (decarboxylating) (EC 2.3.1.41), encoded by U5Q_RS08825 and U5Q_RS08830.
- 10-methyl-3-oxo-undecanoyl-ACP + H+ + NADPH <-> 10-methyl-3-hydroxy-undecanoyl-ACP + NADP+ in the cytosol. 10-methyl-3-oxo-undecanoyl-ACPNADP+ oxidoreductase (EC 1.1.1.100), encoded by U5Q_RS10350.
- 2-methylcrotonoyl-CoA(4-) + H2O <-> (2S,3S)-3-hydroxy-2-methylbutanoyl-CoA(4-) in the cytosol. 2-Methylprop-2-enoyl-CoA (2-Methylbut-2-enoyl-CoA) (EC 4.2.1.17), encoded by U5Q_RS05030.
- (2S,3S)-3-hydroxy-2-methylbutanoyl-CoA(4-) + NAD+ <-> 2-methylacetoacetyl-CoA(4-) + H+ + NADH in the cytosol. 3-hydroxyacyl-CoA dehydrogenase (2-Methylacetoacetyl-CoA) (EC 1.1.1.35), encoded by (U5Q_RS16260 or U5Q_RS05030) and U5Q_RS05030.
- ATP + CoA + tetradecanoate (n-C14:0) -> AMP + Diphosphate + Tetradecanoyl-CoA (n-C14:0CoA) in the cytosol. Fatty-Acid- Coenzyme A Ligase (Tetradecanoate) (EC 6.2.1.3), encoded by U5Q_RS05040 or U5Q_RS06930 or U5Q_RS04770.
- ATP + CoA + Hexadecanoate (n-C16:0) -> AMP + Palmitoyl-CoA (n-C16:0CoA) + Diphosphate in the cytosol. C160 Fatty Acid Activation (EC 6.2.1.3), encoded by U5Q_RS05040 or U5Q_RS06930 or U5Q_RS04770.
- ATP + CoA + Hexadecenoate (n-C16:1) <-> AMP + Hexadecenoyl-CoA (n-C16:1CoA) + Diphosphate in the cytosol. Fatty-Acid- Coenzyme A Ligase (Hexadecenoate), encoded by U5Q_RS04770 or U5Q_RS06930 or U5Q_RS05040.
- ATP + CoA + octadecanoate (n-C18:0) -> AMP + Diphosphate + Stearoyl-CoA (n-C18:0CoA) in the cytosol. C180 Fatty Acid Activation (EC 6.2.1.3), encoded by U5Q_RS06930 or U5Q_RS04770 or U5Q_RS05040.
- ATP + CoA + octadecenoate (n-C18:1) -> AMP + Octadecenoyl-CoA (n-C18:1CoA) + Diphosphate in the cytosol. C181 Fatty Acid Activation (EC 6.2.1.3), encoded by U5Q_RS04770 or U5Q_RS06930 or U5Q_RS05040.
- ATP + CoA + Fatty acid (Anteiso-C15:0) <-> fa4coa,Anteiso-C15:0 CoA Anteisopentadecanoyl-CoA + AMP + Diphosphate in the cytosol. fatty-acid--CoA ligase (ANTEISO15) (EC 6.2.1.3), encoded by U5Q_RS04770 or U5Q_RS06930 or U5Q_RS05040.
- ATP + CoA + Fatty acid (Anteiso-C17:0) <-> fa12coa,Anteiso-C17:0 CoA Anteisoheptadecanoyl-CoA + AMP + Diphosphate in the cytosol. fatty-acid--CoA ligase (ANTEISO17) (EC 6.2.1.3), encoded by U5Q_RS06930 or U5Q_RS04770 or U5Q_RS05040.
- ATP + CoA + Fatty acid (Iso-C14:0) <-> AMP + fa1coa,Iso-C14:0 CoA Isotetradecanoyl-CoA + Diphosphate in the cytosol. fatty-acid--CoA ligase (ISO14) (EC 6.2.1.3), encoded by U5Q_RS05040 or U5Q_RS04770 or U5Q_RS06930.
- ATP + CoA + Fatty acid (Iso-C15:0) <-> AMP + fa3coa,Iso-C15:0 CoA Isopentadecanoyl-CoA + Diphosphate in the cytosol. fatty-acid--CoA ligase (ISO15) (EC 6.2.1.3), encoded by U5Q_RS04770 or U5Q_RS06930 or U5Q_RS05040.
- ATP + CoA + Fatty acid (iso-C16:0) <-> AMP + fa6coa,Iso-C16:0 CoA Isohexadecanoyl-CoA + Diphosphate in the cytosol. fatty-acid--CoA ligase (ISO16) (EC 6.2.1.3), encoded by U5Q_RS05040 or U5Q_RS04770 or U5Q_RS06930.
- ATP + CoA + Fatty acid (Iso-C17:0) <-> AMP + fa11coa, Iso-C17:0 CoA Isoheptadecanoyl-CoA + Diphosphate in the cytosol. fatty-acid--CoA ligase (ISO17) (EC 6.2.1.3), encoded by U5Q_RS05040 or U5Q_RS06930 or U5Q_RS04770.
- Acetoacetyl-CoA + H+ + NADH <-> (S)-3-hydroxybutanoyl-CoA(4-) + NAD+ in the cytosol. 3-hydroxyacyl-CoA dehydrogenase (acetoacetyl-CoA) (EC 1.1.1.35), encoded by (U5Q_RS16260 or U5Q_RS05030) and U5Q_RS05030.
- 3-Oxohexanoyl-CoA + H+ + NADH <-> (S)-3-Hydroxyhexanoyl-CoA + NAD+ in the cytosol. 3-hydroxyacyl-CoA dehydrogenase (3-oxohexanoyl-CoA) (EC 1.1.1.35), encoded by (U5Q_RS16260 or U5Q_RS05030) and U5Q_RS05030.
- 3-Oxooctanoyl-CoA + H+ + NADH <-> (S)-3-Hydroxyoctanoyl-CoA + NAD+ in the cytosol. 3-hydroxyacyl-CoA dehydrogenase (3-oxooctanoyl-CoA) (EC 1.1.1.35), encoded by U5Q_RS05030 and (U5Q_RS05030 or U5Q_RS16260).
- 3-Oxodecanoyl-CoA + H+ + NADH <-> (S)-3-Hydroxydecanoyl-CoA + NAD+ in the cytosol. 3-hydroxyacyl-CoA dehydrogenase (3-oxodecanoyl-CoA) (EC 1.1.1.35), encoded by (U5Q_RS16260 or U5Q_RS05030) and U5Q_RS05030.
- 3-Oxododecanoyl-CoA + H+ + NADH <-> (S)-3-Hydroxydodecanoyl-CoA + NAD+ in the cytosol. 3-hydroxyacyl-CoA dehydrogenase (3-oxododecanoyl-CoA) (EC 1.1.1.35), encoded by (U5Q_RS05030 or U5Q_RS16260) and U5Q_RS05030.
- 3-Oxotetradecanoyl-CoA + H+ + NADH <-> (S)-3-Hydroxytetradecanoyl-CoA + NAD+ in the cytosol. 3-hydroxyacyl-CoA dehydrogenase (3-oxotetradecanoyl-CoA) (EC 1.1.1.35), encoded by (U5Q_RS05030 or U5Q_RS16260) and U5Q_RS05030.
- 3-oxopalmitoyl-CoA(4-) + H+ + NADH <-> (S)-3-Hydroxyhexadecanoyl-CoA + NAD+ in the cytosol. 3-hydroxyacyl-CoA dehydrogenase (3-oxohexadecanoyl-CoA) (EC 1.1.1.35), encoded by U5Q_RS05030 and (U5Q_RS16260 or U5Q_RS05030).
- (3S)-3-Hydroxyadipyl-CoA + NAD+ -> H+ + NADH + 3-Oxoadipyl-CoA in the cytosol. 3-hydroxyadipyl-CoA dehydrogenase (NADH) (EC 1.1.1.35), encoded by U5Q_RS05030 and (U5Q_RS16260 or U5Q_RS05030).
- Acetyl-ACP + H+ + Malonyl-[acyl-carrier protein] -> acyl carrier protein + Acetoacetyl-ACP + CO2 in the cytosol. beta-ketoacyl-ACP synthase (EC 2.3.1.41), encoded by U5Q_RS08825 and U5Q_RS08830.
- Acetoacetyl-ACP + H+ + NADPH <-> (3R)-3-Hydroxyacyl-[acyl-carrier protein] + NADP+ in the cytosol. 3-oxoacyl-[acyl-carrier-protein] reductase (n-C4:0) (EC 1.1.1.100), encoded by U5Q_RS10350.
- (3R)-3-Hydroxyacyl-[acyl-carrier protein] -> But-2-enoyl-[acyl-carrier protein] + H2O in the cytosol. 3-hydroxyacyl-[acyl-carrier-protein] dehydratase (n-C4:0) (EC 4.2.1.59), no gene assigned.
- But-2-enoyl-[acyl-carrier protein] + H+ + NADH -> Butyryl-ACP (n-C4:0ACP) + NAD+ in the cytosol. enoyl-[acyl-carrier-protein] reductase (NADH) (n-C4:0) (EC 1.3.1.9), encoded by U5Q_RS08960.
- Butyryl-ACP (n-C4:0ACP) + H+ + Malonyl-[acyl-carrier protein] -> 3-Oxohexanoyl-[acyl-carrier protein] + acyl carrier protein + CO2 in the cytosol. 3-oxoacyl-[acyl-carrier-protein] synthase (n-C6:0) (EC 2.3.1.41), encoded by U5Q_RS08830 and U5Q_RS08825.
- 3-Oxohexanoyl-[acyl-carrier protein] + H+ + NADPH <-> (R)-3-Hydroxyhexanoyl-[acyl-carrier protein] + NADP+ in the cytosol. 3-oxoacyl-[acyl-carrier-protein] reductase (n-C6:0) (EC 1.1.1.100), encoded by U5Q_RS10350.
- (R)-3-Hydroxyhexanoyl-[acyl-carrier protein] -> H2O + trans-Hex-2-enoyl-[acyl-carrier protein] in the cytosol. 3-hydroxyacyl-[acyl-carrier-protein] dehydratase (n-C6:0) (EC 4.2.1.59), no gene assigned.
- H+ + NADH + trans-Hex-2-enoyl-[acyl-carrier protein] -> Hexanoyl-ACP (n-C6:0ACP) + NAD+ in the cytosol. enoyl-[acyl-carrier-protein] reductase (NADH) (n-C6:0) (EC 1.3.1.9), encoded by U5Q_RS08960.
- H+ + Hexanoyl-ACP (n-C6:0ACP) + Malonyl-[acyl-carrier protein] -> 3-Oxooctanoyl-[acyl-carrier protein] + acyl carrier protein + CO2 in the cytosol. 3-oxoacyl-[acyl-carrier-protein] synthase (n-C8:0) (EC 2.3.1.41), encoded by U5Q_RS08830 and U5Q_RS08825.
- 3-Oxooctanoyl-[acyl-carrier protein] + H+ + NADPH <-> (R)-3-Hydroxyoctanoyl-[acyl-carrier protein] + NADP+ in the cytosol. 3-oxoacyl-[acyl-carrier-protein] reductase (n-C8:0) (EC 1.1.1.100), encoded by U5Q_RS10350.
- (R)-3-Hydroxyoctanoyl-[acyl-carrier protein] -> H2O + trans-Oct-2-enoyl-[acyl-carrier protein] in the cytosol. 3-hydroxyacyl-[acyl-carrier-protein] dehydratase (n-C8:0) (EC 4.2.1.59), no gene assigned.
- H+ + NADH + trans-Oct-2-enoyl-[acyl-carrier protein] -> NAD+ + Octanoyl-ACP (n-C8:0ACP) in the cytosol. enoyl-[acyl-carrier-protein] reductase (NADH) (n-C8:0) (EC 1.3.1.9), encoded by U5Q_RS08960.
- H+ + Malonyl-[acyl-carrier protein] + Octanoyl-ACP (n-C8:0ACP) -> 3-Oxodecanoyl-[acyl-carrier protein] + acyl carrier protein + CO2 in the cytosol. 3-oxoacyl-[acyl-carrier-protein] synthase (n-C10:0) (EC 2.3.1.41), encoded by U5Q_RS08825 and U5Q_RS08830.
- 3-Oxodecanoyl-[acyl-carrier protein] + H+ + NADPH <-> (R)-3-Hydroxydecanoyl-[acyl-carrier protein] + NADP+ in the cytosol. 3-oxoacyl-[acyl-carrier-protein] reductase (n-C10:0) (EC 1.1.1.100), encoded by U5Q_RS10350.
- (R)-3-Hydroxydecanoyl-[acyl-carrier protein] -> H2O + trans-Dec-2-enoyl-[acyl-carrier protein] in the cytosol. 3-hydroxyacyl-[acyl-carrier-protein] dehydratase (n-C10:0) (EC 4.2.1.59), no gene assigned.
- H+ + NADH + trans-Dec-2-enoyl-[acyl-carrier protein] -> Decanoyl-ACP (n-C10:0ACP) + NAD+ in the cytosol. enoyl-[acyl-carrier-protein] reductase (NADH) (n-C10:0) (EC 1.3.1.9), encoded by U5Q_RS08960.
- Decanoyl-ACP (n-C10:0ACP) + H+ + Malonyl-[acyl-carrier protein] -> 3-Oxododecanoyl-[acyl-carrier protein] + acyl carrier protein + CO2 in the cytosol. 3-oxoacyl-[acyl-carrier-protein] synthase (n-C12:0) (EC 2.3.1.41), encoded by U5Q_RS08830 and U5Q_RS08825.
- 3-Oxododecanoyl-[acyl-carrier protein] + H+ + NADPH <-> (R)-3-Hydroxydodecanoyl-[acyl-carrier protein] + NADP+ in the cytosol. 3-oxoacyl-[acyl-carrier-protein] reductase (n-C12:0) (EC 1.1.1.100), encoded by U5Q_RS10350.
- (R)-3-Hydroxydodecanoyl-[acyl-carrier protein] -> H2O + trans-Dodec-2-enoyl-[acyl-carrier protein] in the cytosol. 3-hydroxyacyl-[acyl-carrier-protein] dehydratase (n-C12:0) (EC 4.2.1.59), no gene assigned.
- H+ + NADH + trans-Dodec-2-enoyl-[acyl-carrier protein] -> Dodecanoyl-ACP (n-C12:0ACP) + NAD+ in the cytosol. enoyl-[acyl-carrier-protein] reductase (NADH) (n-C12:0) (EC 1.3.1.9), encoded by U5Q_RS08960.
- Dodecanoyl-ACP (n-C12:0ACP) + H+ + Malonyl-[acyl-carrier protein] -> 3-Oxotetradecanoyl-[acyl-carrier protein] + acyl carrier protein + CO2 in the cytosol. 3-oxoacyl-[acyl-carrier-protein] synthase (n-C14:0) (EC 2.3.1.41), encoded by U5Q_RS08825 and U5Q_RS08830.
- 3-Oxotetradecanoyl-[acyl-carrier protein] + H+ + NADPH <-> (R)-3-Hydroxytetradecanoyl-[acyl-carrier protein] + NADP+ in the cytosol. 3-oxoacyl-[acyl-carrier-protein] reductase (n-C14:0) (EC 1.1.1.100), encoded by U5Q_RS10350.
- (R)-3-Hydroxytetradecanoyl-[acyl-carrier protein] -> H2O + trans-Tetradec-2-enoyl-[acyl-carrier protein] in the cytosol. 3-hydroxyacyl-[acyl-carrier-protein] dehydratase (n-C14:0) (EC 4.2.1.59), no gene assigned.
- H+ + NADH + trans-Tetradec-2-enoyl-[acyl-carrier protein] -> Myristoyl-ACP (n-C14:0ACP) + NAD+ in the cytosol. enoyl-[acyl-carrier-protein] reductase (NADH) (n-C14:0) (EC 1.3.1.9), encoded by U5Q_RS08960.
- H+ + Malonyl-[acyl-carrier protein] + Myristoyl-ACP (n-C14:0ACP) -> 3-Oxohexadecanoyl-[acyl-carrier protein] + acyl carrier protein + CO2 in the cytosol. 3-oxoacyl-[acyl-carrier-protein] synthase (n-C16:0) (EC 2.3.1.41), encoded by U5Q_RS08825 and U5Q_RS08830.
- 3-Oxohexadecanoyl-[acyl-carrier protein] + H+ + NADPH <-> R-3-hydroxypalmitoyl-[acyl-carrier protein] + NADP+ in the cytosol. 3-oxoacyl-[acyl-carrier-protein] reductase (n-C16:0) (EC 1.1.1.100), encoded by U5Q_RS10350.
- R-3-hydroxypalmitoyl-[acyl-carrier protein] -> H2O + trans-Hexadec-2-enoyl-[acyl-carrier protein] in the cytosol. 3-hydroxyacyl-[acyl-carrier-protein] dehydratase (n-C16:0) (EC 4.2.1.59), no gene assigned.
- H+ + NADH + trans-Hexadec-2-enoyl-[acyl-carrier protein] -> NAD+ + Palmitoyl-ACP (n-C16:0ACP) in the cytosol. enoyl-[acyl-carrier-protein] reductase (NADH) (n-C16:0) (EC 1.3.1.9), encoded by U5Q_RS08960.
- H+ + Malonyl-[acyl-carrier protein] + Palmitoyl-ACP (n-C16:0ACP) -> 3-Oxooctadecanoyl-[acyl-carrier protein] + acyl carrier protein + CO2 in the cytosol. 3-oxoacyl-[acyl-carrier-protein] synthase (n-C18:0) (EC 2.3.1.41), encoded by U5Q_RS08825 and U5Q_RS08830.
- 3-Oxooctadecanoyl-[acyl-carrier protein] + H+ + NADPH <-> (R)-3-Hydroxyoctadecanoyl-[acyl-carrier protein] + NADP+ in the cytosol. 3-oxoacyl-[acyl-carrier-protein] reductase (n-C18:0) (EC 1.1.1.100), encoded by U5Q_RS10350.
- (R)-3-Hydroxyoctadecanoyl-[acyl-carrier protein] -> H2O + trans-octadec-2-enoyl-[acyl-carrier protein] in the cytosol. 3-hydroxyacyl-[acyl-carrier-protein] dehydratase (n-C18:0) (EC 4.2.1.59), no gene assigned.
- H+ + NADH + trans-octadec-2-enoyl-[acyl-carrier protein] -> NAD+ + Octadecanoyl-ACP (n-C18:0ACP) in the cytosol. enoyl-[acyl-carrier-protein] reductase (NADH) (n-C18:0) (EC 1.3.1.9), encoded by U5Q_RS08960.

Genes: U5Q_RS10350, U5Q_RS08825, U5Q_RS08830, U5Q_RS15955, U5Q_RS04750, U5Q_RS08960, U5Q_RS05030, U5Q_RS05040, U5Q_RS06930, U5Q_RS04770, U5Q_RS16260